Porphyrin and chlorophyll metabolism in an organism or community that the file does not name
Subsystem of gimme_rna_output (diCenzo-GC/Tn-Core), a genome-scale metabolic model of an organism or community that the file does not name. It holds 25 reactions and 26 genes.
The model file names no subsystems; reactions are grouped by the subsystem or pathway that their identifiers have in BiGG, VMH, KEGG or MetaCyc, so a group may be only a fragment of its pathway.

1. precorrin-6Y:NADP+ oxidoreductase, EC 1.3.1.54
   NADP + Precorrin 6B ⇌ H+ + NADPH + Precorrin 6A  (cytosol)
   Genes: smc03189
   Note: PROTEIN_ASSOCIATION:cobK;KEGG_RID:R05150;PROTEIN_CLASS:1.3.1.54

2. Precorrin 5 <=> Precorrin 6X, EC 2.1.1.152
   H2O + S-Adenosyl-L-methionine + Precorrin 5 ⇌ 2 H+ + Acetate + Precorrin 6A + S-Adenosyl-homocysteine  (cytosol)
   Genes: smc03194
   Note: PROTEIN_ASSOCIATION:cobF;KEGG_RID:R05219;PROTEIN_CLASS:2.1.1.152

3. S-Adenosyl-L-methionine:precorrin-4 C20-methyltransferase, EC 2.1.1.130
   H+ + Precorrin 2 + S-Adenosyl-L-methionine ⇌ Precorrin 3A + S-Adenosyl-homocysteine  (cytosol)
   Genes: smc03191
   Note: PROTEIN_ASSOCIATION:cobI;KEGG_RID:R03948;PROTEIN_CLASS:2.1.1.130

4. S-Adenosyl-L-methionine:1-precorrin-6Y C5,15-methyltransferase, EC 2.1.1.132
   Precorrin 6B + 2 S-Adenosyl-L-methionine ⇌ 2 H+ + CO2 + 2 S-Adenosyl-homocysteine + Precorrin 8  (cytosol)
   Genes: smc03188 or smc03188
   Note: PROTEIN_ASSOCIATION:(cobL or cobL);KEGG_RID:R05149;PROTEIN_CLASS:2.1.1.132

5. S-adenosyl-L-methionine:precorrin-4 C11 methyltransferase, EC 2.1.1.133
   S-Adenosyl-L-methionine + Precorrin 4 ⇌ H+ + S-Adenosyl-homocysteine + Precorrin 5  (cytosol)
   Genes: smc03187
   Note: PROTEIN_ASSOCIATION:cobM;KEGG_RID:R05181;PROTEIN_CLASS:2.1.1.133

6. S-Adenosyl-L-methionine:uroporphyrin-III C-methyltransferase, EC 2.1.1.107
   2 S-Adenosyl-L-methionine + UroporphyrinogenIII ⇌ 2 H+ + 2 S-Adenosyl-homocysteine + Precorrin 2  (cytosol)
   Genes: smc01053 or smb20987 or smc04284
   Note: PROTEIN_ASSOCIATION:(cysG or smb20987 or cobA);KEGG_RID:R03194;PROTEIN_CLASS:2.1.1.107

7. S-Adenosyl-L-methionine:precorrin-3B C17-methyltransferase, EC 2.1.1.131
   Precorrin 3B + S-Adenosyl-L-methionine ⇌ 2 H+ + S-Adenosyl-homocysteine + Precorrin 4  (cytosol)
   Genes: smc04285 or smc03190
   Note: PROTEIN_ASSOCIATION:(cobE or cobJ);KEGG_RID:R05180;PROTEIN_CLASS:2.1.1.131

8. Precorrin 8X 11,12-methylmutase, EC 5.4.1.2, 5.4.99.61
   H+ + Precorrin 8 ⇌ Hydrogenobyrinate  (cytosol)
   Genes: smc03192
   Note: PROTEIN_ASSOCIATION:cobH;KEGG_RID:R05177;PROTEIN_CLASS:5.4.1.2

9. Nicotinate-nucleotide:dimethylbenzimidazole, EC 2.4.2.21
   Dimethylbenzimidazole + Nicotinate ribonucleotide ⇌ H+ + Niacin + alpha-Ribazole 5'-phosphate  (cytosol)
   Genes: smc04214
   Note: PROTEIN_ASSOCIATION:cobT;KEGG_RID:R04148;PROTEIN_CLASS:2.4.2.21

10. alpha-ribazole 5-phosphate phosphatase, EC 3.1.3.73
   H2O + alpha-Ribazole 5'-phosphate → H+ + Phosphate + alpha-Ribazole  (cytosol)
   Genes: unknown gene
   Note: PROTEIN_ASSOCIATION:Unknown;KEGG_RID:R04594;PROTEIN_CLASS:3.1.3.73

11. Adenosylcobalamin 5'-phosphate synthase, EC 2.7.8.26
   Adenosylcobinamide-GDP + alpha-Ribazole ⇌ GMP + Calomide  (cytosol)
   Genes: smc04215
   Note: PROTEIN_ASSOCIATION:cobS;KEGG_RID:R05223;PROTEIN_CLASS:2.7.8.26

12. cob(I)alamin adenosyltransferase, EC 2.5.1.17
   ATP + Cbl ⇌ Triphosphate + Calomide  (cytosol)
   Genes: smc04302 or smc00731
   Note: PROTEIN_ASSOCIATION:(cobO or smc00731);KEGG_RID:R01492;PROTEIN_CLASS:2.5.1.17

13. ATP:cob(I)yrinic acid-a,c-diamide Cobeta-adenosyltransferase, EC 2.5.1.17
   ATP + Cob(I)yrinate diamide ⇌ Triphosphate + Adenosyl cobyrinate diamide  (cytosol)
   Genes: smc04302 or smc00731
   Note: PROTEIN_ASSOCIATION:(cobO or smc00731);KEGG_RID:R05220;PROTEIN_CLASS:2.5.1.17

14. adenosylcobyric acid synthase (glutamine-hydrolysing), EC 6.3.5.10
   4 ATP + 4 H2O + 4 L-Glutamine + Adenosyl cobyrinate diamide ⇌ 4 H+ + 4 ADP + 4 Phosphate + Adenosylcobyric acid + 4 L-Glutamate  (cytosol)
   Genes: smc04309
   Note: PROTEIN_ASSOCIATION:cobQ;KEGG_RID:R05225;PROTEIN_CLASS:6.3.5.10

15. adenosylcobyric acid:(R)-1-aminopropan-2-yl phosphate ligase, EC 6.3.1.10
   ATP + Adenosylcobyric acid + (R)-1-Aminopropan-2-yl phosphate ⇌ 2 H+ + ADP + Phosphate + Adenosyl cobinamide phosphate  (cytosol)
   Genes: smc04279
   Note: PROTEIN_ASSOCIATION:cobD;KEGG_RID:R06529;PROTEIN_CLASS:6.3.1.10

16. rxn04413, EC 2.7.1.156
   Adenosyl cobinamide + GTP ⇌ H+ + GDP + Adenosyl cobinamide phosphate  (cytosol)
   Genes: smc04305
   Note: PROTEIN_ASSOCIATION:cobU;KEGG_RID:R06558;PROTEIN_CLASS:2.7.1.156

17. Adenosyl cobinamide phosphate guanyltransferase, EC 2.7.7.62
   H+ + GTP + Adenosyl cobinamide phosphate ⇌ PPi + Adenosylcobinamide-GDP  (cytosol)
   Genes: smc04305
   Note: PROTEIN_ASSOCIATION:cobU;KEGG_RID:R05222;PROTEIN_CLASS:2.7.7.62

18. Adenosyl cobinamide kinase, EC 2.7.1.156
   ATP + Adenosyl cobinamide ⇌ H+ + ADP + Adenosyl cobinamide phosphate  (cytosol)
   Genes: smc04305
   Note: PROTEIN_ASSOCIATION:cobU;KEGG_RID:R05221;PROTEIN_CLASS:2.7.1.156

19. 5-Aminolevulinate hydro-lyase(adding 5-aminolevulinate and, EC 4.2.1.24
   2 5-Aminolevulinate → H+ + 2 H2O + Porphobilinogen  (cytosol)
   Genes: smc01766
   Note: PROTEIN_ASSOCIATION:hemB;KEGG_RID:R00036;PROTEIN_CLASS:4.2.1.24

20. Porphobilinogen ammonia-lyase (polymerizing), EC 2.5.1.61, 4.3.1.8
   H2O + 4 Porphobilinogen → 4 NH3 + Hydroxymethylbilane  (cytosol)
   Genes: smc03231
   Note: PROTEIN_ASSOCIATION:hemC;KEGG_RID:R00084;PROTEIN_CLASS:4.3.1.8

21. Hydroxymethylbilane hydro-lyase(cyclizing), EC 4.2.1.75
   Hydroxymethylbilane ⇌ H2O + UroporphyrinogenIII  (cytosol)
   Genes: smc03232
   Note: PROTEIN_ASSOCIATION:hemD;KEGG_RID:R03165;PROTEIN_CLASS:4.2.1.75

22. cobaltochelatase, EC 6.6.1.2
   ATP + H2O + Hydrogenobyrinate diamide + Co2+ ⇌ 2 H+ + ADP + Phosphate + Cob(II)yrinate diamide  (cytosol)
   Genes: smc00701 or smc00700
   Note: PROTEIN_ASSOCIATION:(cobT or cobS);KEGG_RID:R05227

23. cob(II)yrinic acid-a,c-diamide:FMN oxidoreductase, EC 1.16.8.1
   2 Cob(II)yrinate diamide + FMNH2 ⇌ 2 H+ + FMN + 2 Cob(I)yrinate diamide  (cytosol)
   Genes: smc00166
   Note: PROTEIN_ASSOCIATION:smc00166;KEGG_RID:R05218;PROTEIN_CLASS:1.16.8.1

24. L-threonine-O-3-phosphate carboxy-lyase, EC 4.1.1.81
   H+ + L-Threonine phosphate → CO2 + (R)-1-Aminopropan-2-yl phosphate  (cytosol)
   Genes: smc04281
   Note: PROTEIN_ASSOCIATION:cobC;KEGG_RID:R06530;PROTEIN_CLASS:4.1.1.81

25. L-Glutamyl-tRNA(Glu) synthetase, EC 6.1.1.17, 6.1.1.24
   H+ + ATP + L-Glutamine + tRNA-Glu → PPi + AMP + L-Glutamyl-tRNA-Glu  (cytosol)
   Genes: smc03172
   Note: PROTEIN_ASSOCIATION:gltX;PROTEIN_CLASS:6.1.1.17